One subsystem of bg11-EX_photon_e478.046-control_0h_30Context_Model (extrevaro/e-merlin), a genome-scale metabolic model of an organism or community that the file does not name: 6 reactions and 25 genes.
The model file names no subsystems; reactions are grouped by the subsystem or pathway that their identifiers have in BiGG, VMH, KEGG or MetaCyc, so a group may be only a fragment of its pathway.

reaction | equation | compartment | EC | gene rule | PMID
D-fructose transport in via proton symport (periplasm) | H+ [periplasm] + D-Fructose [periplasm] -> H+ [cytosol] + D-Fructose [cytosol] | several | - | SGL_RS13045 | -
Copper (Cu+2) ABC transporter (periplasm) | H2O [cytosol] + ATP C10H12N5O13P3 [cytosol] + Copper [cytosol] -> ADP C10H12N5O10P2 [cytosol] + H+ [cytosol] + Phosphate [cytosol] + Copper [thylakoid lumen] | several | 3.6.3, 3.6.3.4 | SGL_RS05435 | -
Ammonia ireversible transport (periplasm) | H+ [periplasm] + Ammonium [periplasm] -> H+ [cytosol] + Ammonium [cytosol] | several | - | SGL_RS03810 or SGL_RS15695 or SGL_RS16895 | -
Photon transport ext | Light [extracellular space] <-> Light [periplasm] | several | - | - | -
Photon transport pp | Light [periplasm] <-> Light [cytosol] | several | - | - | -
Active co2 transporter facilitator (tilacoide) | H2O [cytosol] + 3 H+ [cytosol] + Nicotinamide adenine dinucleotide phosphate - reduced [cytosol] + Plastoquinone [thylakoid lumen] + CO2 [periplasm] -> Nicotinamide adenine dinucleotide phosphate [cytosol] + 3 H+ [thylakoid lumen] + Bicarbonate [cytosol] + Plastoquinol [thylakoid lumen] | several | - | SGL_RS02610 and SGL_RS06280 and SGL_RS06285 and SGL_RS06290 and SGL_RS06295 and SGL_RS08920 and SGL_RS09745 and SGL_RS09755 and SGL_RS09760 and SGL_RS09990 and SGL_RS10725 and SGL_RS10730 and SGL_RS10735 and SGL_RS11490 and SGL_RS15190 and SGL_RS16595 and SGL_RS16985 and SGL_RS16990 and SGL_RS16995 and SGL_RS17000 | -

Genes: SGL_RS13045, SGL_RS05435, SGL_RS03810, SGL_RS15695, SGL_RS16895, SGL_RS02610, SGL_RS06280, SGL_RS06285, SGL_RS06290, SGL_RS06295, SGL_RS08920, SGL_RS09745, SGL_RS09755, SGL_RS09760, SGL_RS09990, SGL_RS10725, SGL_RS10730, SGL_RS10735, SGL_RS11490, SGL_RS15190, SGL_RS16595, SGL_RS16985, SGL_RS16990, SGL_RS16995, SGL_RS17000

Subsystem: Transport